One subsystem of AGORA2 Ruminococcus bicirculans ERR1022485, a genome-scale metabolic model of Ruminococcus bicirculans ERR1022485, version 2.01: 9 reactions and 5 genes.

1. aconitase (half-reaction A, Citrate hydro-lyase), EC 4.2.1.3
   Citrate <-> cis-Aconitate + H2O  (cytosol)
   Genes: ERR1022485.contigs.RAST.CDS.2159 and unknown gene

2. aconitase (half-reaction B, Isocitrate hydro-lyase), EC 4.2.1.3
   cis-Aconitate + H2O <-> Isocitrate  (cytosol)
   Genes: ERR1022485.contigs.RAST.CDS.2159 and unknown gene

3. isocitrate dehydrogenase NAD, EC 1.1.1.41
   Isocitrate + NAD+ <-> 2-Oxoglutarate + CO2 + NADH  (cytosol)

4. isocitrate dehydrogenase (NADP), EC 1.1.1.42
   Isocitrate + NADP+ <-> 2-Oxoglutarate + CO2 + NADPH  (cytosol)

5. fumarate reductase, EC 1.3.99.1
   2-Demethylmenaquinol 8 + Fumarate -> 2-Demethylmenaquinone 8 + Succinate  (cytosol)

6. fumarate reductase, EC 1.3.99.1
   Fumarate + Ubiquinol-8 -> Ubiquinone-8 + Succinate  (cytosol)

7. Fumarase, EC 4.2.1.2
   Fumarate + H2O <-> L-malate  (cytosol)
   Genes: ERR1022485.contigs.RAST.CDS.1860 or ERR1022485.contigs.RAST.CDS.447

8. Oxaloacetate synthase, reversible, EC 2.3.3.1, 2.3.3.3, 4.1.3.7
   Citrate + CoA + H+ <-> Acetyl-CoA + H2O + Oxaloacetate  (cytosol)
   Genes: ERR1022485.contigs.RAST.CDS.2524

9. phosphoenolpyruvate carboxykinase, EC 4.1.1.49
   ATP + Oxaloacetate <-> ADP + CO2 + Phosphoenolpyruvate  (cytosol)
   Genes: ERR1022485.contigs.RAST.CDS.262

Genes: ERR1022485.contigs.RAST.CDS.2159, ERR1022485.contigs.RAST.CDS.1860, ERR1022485.contigs.RAST.CDS.447, ERR1022485.contigs.RAST.CDS.2524, ERR1022485.contigs.RAST.CDS.262

Subsystem: Citric acid cycle